One subsystem of GCA_025148125.1 (dienerlab/2026_strain_course), a genome-scale metabolic model of an organism or community that the file does not name: 10 reactions and 5 genes.

- H2O + NADP + p-Hydroxybenzaldehyde ⇌ 2 H+ + NADPH + 4-Hydroxybenzoate in the cytosol. 4-Hydroxybenzaldehyde:NADP+ oxidoreductase (EC 1.2.1.96), encoded by CP102267_1_2192.
- H2O + NADP + Benzaldehyde ⇌ 2 H+ + NADPH + Benzoate in the cytosol. benzaldehyde:NADP+ oxidoreductase (EC 1.2.1.7), encoded by CP102267_1_2192.
- NAD + 2-phenylethanol ⇌ H+ + NADH + alpha-Tolualdehyde in the cytosol. Phenylethylalcohol:NAD+ oxidoreductase (EC 1.1.1.1), encoded by CP102267_1_157 or CP102267_1_2191 or CP102267_1_3132 or CP102267_1_3533.
- NAD + Tyrosol ⇌ H+ + NADH + 4-Hydroxyphenylacetaldehyde in the cytosol. 4-Hydroxyphenylethanol:NAD+ oxidoreductase (EC 1.1.1.1), encoded by CP102267_1_157 or CP102267_1_2191 or CP102267_1_3132 or CP102267_1_3533.
- H2O + NADP + p-Tolualdehyde ⇌ 2 H+ + NADPH + Toluate in the cytosol. p-Methylbenzaldehyde:NADP+ oxidoreductase (EC 1.2.1.7), encoded by CP102267_1_2192.
- H2O + NAD + p-Tolualdehyde ⇌ 2 H+ + NADH + Toluate in the cytosol. Benzaldehyde dehydrogenase (EC 1.2.1.7), encoded by CP102267_1_2192.
- H2O + NADP + o-Tolualdehyde ⇌ 2 H+ + NADPH + o-Toluate in the cytosol. rxn03934 (EC 1.2.1.7), encoded by CP102267_1_2192.
- H2O + NADP + m-Tolualdehyde ⇌ 2 H+ + NADPH + m-toluate in the cytosol. rxn03935 (EC 1.2.1.7), encoded by CP102267_1_2192.
- H2O + NAD + m-Tolualdehyde ⇌ 2 H+ + NADH + m-toluate in the cytosol. Benzaldehyde dehydrogenase (EC 1.2.1.7), encoded by CP102267_1_2192.
- H2O + NADP + 3-Hydroxybenzaldehyde ⇌ 2 H+ + NADPH + 3-Hydroxybenzoate in the cytosol. 3-hydroxybenzaldehyde:NADP+ oxidoreductase (EC 1.2.1.7), encoded by CP102267_1_2192.

Subsystem: m-cresol degradation